A KEGG organism pathway
Organism: Listeria monocytogenes L99 (serotype 4a) (Prokaryotes > Bacteria > Bacilli > Listeria)
Derived from the reference map by orthology, which does not show that the pathway is active here.

[Reactions]
- L-Tyrosine => L-Tyrosyl-tRNA(Tyr). ATP + L-Tyrosine + tRNA(Tyr) <=> AMP + Diphosphate + L-Tyrosyl-tRNA(Tyr) (R02918, EC 6.1.1.1). Catalysed by tyrosyl-tRNA synthetase: tyrS (lmo4a_1658).
- L-Alanine => L-Alanyl-tRNA. ATP + L-Alanine + tRNA(Ala) <=> AMP + Diphosphate + L-Alanyl-tRNA (R03038, EC 6.1.1.7). Catalysed by alanyl-tRNA synthetase: alaS (lmo4a_1560).
- L-Arginine => L-Arginyl-tRNA(Arg). ATP + L-Arginine + tRNA(Arg) <=> AMP + Diphosphate + L-Arginyl-tRNA(Arg) (R03646, EC 6.1.1.19). Catalysed by arginyl-tRNA synthetase: argS (lmo4a_2562).
- L-Asparagine => L-Asparaginyl-tRNA(Asn). ATP + L-Asparagine + tRNA(Asn) <=> AMP + Diphosphate + L-Asparaginyl-tRNA(Asn) (R03648, EC 6.1.1.22). Catalysed by asparaginyl-tRNA synthetase: asnS (lmo4a_1953).
- L-Asparaginyl-tRNA(Asn) => L-Aspartyl-tRNA(Asn). L-Asparaginyl-tRNA(Asn) + L-Glutamate + Orthophosphate + ADP <=> L-Aspartyl-tRNA(Asn) + L-Glutamine + ATP + H2O (R04212, EC 6.3.5.6). Catalysed by aspartyl-tRNA(Asn)/glutamyl-tRNA(Gln) amidotransferase subunit A: gatA (lmo4a_1810); aspartyl-tRNA(Asn)/glutamyl-tRNA(Gln) amidotransferase subunit B: gatB (lmo4a_1809); aspartyl-tRNA(Asn)/glutamyl-tRNA(Gln) amidotransferase subunit C: gatC (lmo4a_1811).
- L-Cysteine => L-Cysteinyl-tRNA(Cys). ATP + L-Cysteine + tRNA(Cys) <=> AMP + Diphosphate + L-Cysteinyl-tRNA(Cys) (R03650, EC 6.1.1.16). Catalysed by cysteinyl-tRNA synthetase: cysS (lmo4a_0255).
- L-Glutamate => L-Glutamyl-tRNA(Gln). ATP + L-Glutamate + tRNA(Gln) <=> AMP + Diphosphate + L-Glutamyl-tRNA(Gln) (R03651, EC 6.1.1.24). Catalysed by nondiscriminating glutamyl-tRNA synthetase: gltX (lmo4a_0253).
- Glutaminyl-tRNA => L-Glutamyl-tRNA(Gln). Glutaminyl-tRNA + L-Glutamate + Orthophosphate + ADP <=> L-Glutamyl-tRNA(Gln) + L-Glutamine + ATP + H2O (R03905, EC 6.3.5.7). Catalysed by aspartyl-tRNA(Asn)/glutamyl-tRNA(Gln) amidotransferase subunit A: gatA; aspartyl-tRNA(Asn)/glutamyl-tRNA(Gln) amidotransferase subunit B: gatB; aspartyl-tRNA(Asn)/glutamyl-tRNA(Gln) amidotransferase subunit C: gatC.
- Glycine => Glycyl-tRNA(Gly). ATP + Glycine + tRNA(Gly) <=> AMP + Diphosphate + Glycyl-tRNA(Gly) (R03654, EC 6.1.1.14). Catalysed by glycyl-tRNA synthetase alpha chain: glyQ (lmo4a_1515); glycyl-tRNA synthetase beta chain: glyS (lmo4a_1514).
- L-Histidine => L-Histidyl-tRNA(His). ATP + L-Histidine + tRNA(His) <=> AMP + Diphosphate + L-Histidyl-tRNA(His) (R03655, EC 6.1.1.21). Catalysed by histidyl-tRNA synthetase: hisS (lmo4a_1576).
- L-Isoleucine => L-Isoleucyl-tRNA(Ile). ATP + L-Isoleucine + tRNA(Ile) <=> AMP + Diphosphate + L-Isoleucyl-tRNA(Ile) (R03656, EC 6.1.1.5). Catalysed by isoleucyl-tRNA synthetase: ileS (lmo4a_2070).
- L-Leucine => L-Leucyl-tRNA. ATP + L-Leucine + tRNA(Leu) <=> AMP + Diphosphate + L-Leucyl-tRNA (R03657, EC 6.1.1.4). Catalysed by leucyl-tRNA synthetase: leuS (lmo4a_1718).
- L-Lysine => L-Lysyl-tRNA. ATP + L-Lysine + tRNA(Lys) <=> AMP + Diphosphate + L-Lysyl-tRNA (R03658, EC 6.1.1.6). Catalysed by lysyl-tRNA synthetase, class II: lysS (lmo4a_0244).
- L-Methionine => L-Methionyl-tRNA. ATP + L-Methionine + tRNA(Met) <=> AMP + Diphosphate + L-Methionyl-tRNA (R03659, EC 6.1.1.10). Catalysed by methionyl-tRNA synthetase: metS (lmo4a_0193).
- L-Methionyl-tRNA + 10-Formyltetrahydrofolate <=> Tetrahydrofolate + N-Formylmethionyl-tRNA (R03940, EC 2.1.2.9). Catalysed by methionyl-tRNA formyltransferase: fmt (lmo4a_1880).
- L-Phenylalanine => L-Phenylalanyl-tRNA(Phe). ATP + L-Phenylalanine + tRNA(Phe) <=> AMP + Diphosphate + L-Phenylalanyl-tRNA(Phe) (R03660, EC 6.1.1.20). Catalysed by phenylalanyl-tRNA synthetase alpha chain: pheS (lmo4a_1201); phenylalanyl-tRNA synthetase beta chain: pheT (lmo4a_1202).
- L-Proline => L-Prolyl-tRNA(Pro). ATP + L-Proline + tRNA(Pro) <=> AMP + Diphosphate + L-Prolyl-tRNA(Pro) (R03661, EC 6.1.1.15). Catalysed by prolyl-tRNA synthetase: proS (lmo4a_1375).
- L-Serine => L-Seryl-tRNA(Ser). ATP + L-Serine + tRNA(Ser) <=> AMP + Diphosphate + L-Seryl-tRNA(Ser) (R03662, EC 6.1.1.11). Catalysed by seryl-tRNA synthetase: serS (lmo4a_2810).
- L-Threonine => L-Threonyl-tRNA(Thr). ATP + L-Threonine + tRNA(Thr) <=> AMP + Diphosphate + L-Threonyl-tRNA(Thr) (R03663, EC 6.1.1.3). Catalysed by threonyl-tRNA synthetase: thrS (lmo4a_1615).
- L-Tryptophan => L-Tryptophanyl-tRNA(Trp). ATP + L-Tryptophan + tRNA(Trp) <=> AMP + Diphosphate + L-Tryptophanyl-tRNA(Trp) (R03664, EC 6.1.1.2). Catalysed by tryptophanyl-tRNA synthetase: trpS (lmo4a_2259).
- L-Valine => L-Valyl-tRNA(Val). ATP + L-Valine + tRNA(Val) <=> AMP + Diphosphate + L-Valyl-tRNA(Val) (R03665, EC 6.1.1.9). Catalysed by valyl-tRNA synthetase: valS (lmo4a_1608).
- L-Aspartate => L-Aspartyl-tRNA(Asp). tRNA(Asp) + L-Aspartate + ATP <=> L-Aspartyl-tRNA(Asp) + Diphosphate + AMP (R05577, EC 6.1.1.12). Catalysed by aspartyl-tRNA synthetase: aspS (lmo4a_1575).
- L-Glutamate => L-Glutamyl-tRNA(Glu). tRNA(Glu) + L-Glutamate + ATP <=> L-Glutamyl-tRNA(Glu) + Diphosphate + AMP (R05578, EC 6.1.1.24). Catalysed by nondiscriminating glutamyl-tRNA synthetase: gltX.
- L-Serine => L-Seryl-tRNA(Sec). ATP + L-Serine + tRNA(Sec) <=> AMP + Diphosphate + L-Seryl-tRNA(Sec) (R08218, EC 6.1.1.11). Catalysed by seryl-tRNA synthetase: serS.

[Other genes on the map]
- lmo4a_tRNA10: lmo4a_tRNA10 [K14218]
- lmo4a_tRNA30: lmo4a_tRNA30 [K14218]
- lmo4a_tRNA60: lmo4a_tRNA60 [K14218]
- lmo4a_tRNA65: lmo4a_tRNA65 [K14218]
- lmo4a_tRNA08: lmo4a_tRNA08 [K14219]
- lmo4a_tRNA17: lmo4a_tRNA17 [K14219]
- lmo4a_tRNA32: lmo4a_tRNA32 [K14219]
- lmo4a_tRNA39: lmo4a_tRNA39 [K14219]
- lmo4a_tRNA62: lmo4a_tRNA62 [K14219]
- lmo4a_tRNA12: lmo4a_tRNA12 [K14220]
- lmo4a_tRNA20: lmo4a_tRNA20 [K14220]
- lmo4a_tRNA59: lmo4a_tRNA59 [K14220]
- lmo4a_tRNA64: lmo4a_tRNA64 [K14220]
- lmo4a_tRNA15: lmo4a_tRNA15 [K14221]
- lmo4a_tRNA25: lmo4a_tRNA25 [K14221]
- lmo4a_tRNA54: lmo4a_tRNA54 [K14221]
- lmo4a_tRNA47: lmo4a_tRNA47 [K14222]
- lmo4a_tRNA44: lmo4a_tRNA44 [K14223]
- lmo4a_tRNA49: lmo4a_tRNA49 [K14223]
- lmo4a_tRNA14: lmo4a_tRNA14 [K14224]
- lmo4a_tRNA18: lmo4a_tRNA18 [K14224]
- lmo4a_tRNA41: lmo4a_tRNA41 [K14224]
- lmo4a_tRNA57: lmo4a_tRNA57 [K14224]
- lmo4a_tRNA06: lmo4a_tRNA06 [K14225]
- lmo4a_tRNA16: lmo4a_tRNA16 [K14225]
- lmo4a_tRNA22: lmo4a_tRNA22 [K14225]
- lmo4a_tRNA34: lmo4a_tRNA34 [K14225]
- lmo4a_tRNA48: lmo4a_tRNA48 [K14225]
- lmo4a_tRNA23: lmo4a_tRNA23 [K14226]
- lmo4a_tRNA50: lmo4a_tRNA50 [K14226]
- lmo4a_tRNA21: lmo4a_tRNA21 [K14227]
- lmo4a_tRNA61: lmo4a_tRNA61 [K14227]
- lmo4a_tRNA66: lmo4a_tRNA66 [K14227]
- lmo4a_tRNA05: lmo4a_tRNA05 [K14228]
- lmo4a_tRNA07: lmo4a_tRNA07 [K14228]
- lmo4a_tRNA33: lmo4a_tRNA33 [K14228]
- lmo4a_tRNA35: lmo4a_tRNA35 [K14228]
- lmo4a_tRNA40: lmo4a_tRNA40 [K14228]
- lmo4a_tRNA46: lmo4a_tRNA46 [K14228]
- lmo4a_tRNA01: lmo4a_tRNA01 [K14229]
- lmo4a_tRNA04: lmo4a_tRNA04 [K14229]
- lmo4a_tRNA36: lmo4a_tRNA36 [K14229]
- lmo4a_tRNA45: lmo4a_tRNA45 [K14229]
- lmo4a_tRNA26: lmo4a_tRNA26 [K14230]
- lmo4a_tRNA28: lmo4a_tRNA28 [K14230]
- lmo4a_tRNA29: lmo4a_tRNA29 [K14230]
- lmo4a_tRNA55: lmo4a_tRNA55 [K14230]
- lmo4a_tRNA24: lmo4a_tRNA24 [K14231]
- lmo4a_tRNA53: lmo4a_tRNA53 [K14231]
- lmo4a_tRNA09: lmo4a_tRNA09 [K14232]
- lmo4a_tRNA31: lmo4a_tRNA31 [K14232]
- lmo4a_tRNA11: lmo4a_tRNA11 [K14233]
- lmo4a_tRNA13: lmo4a_tRNA13 [K14233]
- lmo4a_tRNA19: lmo4a_tRNA19 [K14233]
- lmo4a_tRNA27: lmo4a_tRNA27 [K14233]
- lmo4a_tRNA58: lmo4a_tRNA58 [K14233]
- lmo4a_tRNA03: lmo4a_tRNA03 [K14234]
- lmo4a_tRNA37: lmo4a_tRNA37 [K14234]
- lmo4a_tRNA42: lmo4a_tRNA42 [K14234]
- lmo4a_tRNA63: lmo4a_tRNA63 [K14234]
- lmo4a_tRNA51: lmo4a_tRNA51 [K14235]
- lmo4a_tRNA43: lmo4a_tRNA43 [K14236]
- lmo4a_tRNA52: lmo4a_tRNA52 [K14236]
- lmo4a_tRNA02: lmo4a_tRNA02 [K14237]
- lmo4a_tRNA38: lmo4a_tRNA38 [K14237]
- lmo4a_tRNA56: lmo4a_tRNA56 [K14237]
- lmo4a_tRNA67: lmo4a_tRNA67 [K14237]

The pathway described above: Aminoacyl-tRNA biosynthesis - Listeria monocytogenes L99 (serotype 4a)
KEGG pathway lml00970
Class: Genetic Information Processing > Translation
